AGORA 1.03 Lactobacillus coleohominis 101-4-CHN: Pyrimidine catabolism
Organism: Lactobacillus coleohominis 101-4-CHN
8 reactions and 3 genes.

- dCMP + Water + proton ⇌ dUMP + Ammonium in the cytosol. DCMP Deaminase (EC 3.5.4.12), encoded by g.2455.peg.1344.
- dUMP + Water → Deoxyuridine + hydrogenphosphate in the cytosol. 5-Nucleotidase (dUMP) (EC 3.1.3.5, 3.1.3.89), no gene assigned.
- Deoxycytidine + Water + proton → Deoxyuridine + Ammonium in the cytosol. Deoxycytidine Deaminase (EC 3.5.4.5), encoded by g.2455.peg.1107.
- dUTP + Water → dUMP + proton + Diphosphate in the cytosol. DUTP Diphosphatase (EC 3.6.1.-, 3.6.1.23, 3.6.1.9), encoded by g.2455.peg.578.
- Water + UMP → hydrogenphosphate + Uridine in the cytosol. 5-Nucleotidase (UMP) (EC 3.1.3.5), no gene assigned.
- CMP + Water → Cytidine + hydrogenphosphate in the cytosol. 5-Nucleotidase (CMP) (EC 3.1.3.5, 3.1.3.91), no gene assigned.
- Cytidine + Water + proton → Ammonium + Uridine in the cytosol. Cytidine Deaminase (EC 3.5.4.5), encoded by g.2455.peg.1107.
- dTMP + Water → hydrogenphosphate + Thymidine in the cytosol. 5-Nucleotidase (dTMP) (EC 3.1.3.35, 3.1.3.5, 3.1.3.89), no gene assigned.